1261059.4 (emmamglass/Gardnerella_Pangenome): genome-scale metabolic model of Gardnerella pickettii JCP7659
File 1261059.4.sbml in the GitHub repository emmamglass/Gardnerella_Pangenome.

The model has 747 reactions, 837 metabolites and 437 genes. Metabolites by compartment: cytosol 791, extracellular 46.
The model file names no subsystems; reactions are grouped by the subsystem or pathway that their identifiers have in BiGG, VMH, KEGG or MetaCyc, so a group may be only a fragment of its pathway.

Subsystems (reactions, genes):
- Reactions with no subsystem: 110, 57
- Purine metabolism: 65, 70
- Exchange and demand reactions: 47, 0
- Transport: 44, 0
- Fatty acid biosynthesis: 39, 6
- Pyrimidine metabolism: 36, 51
- Aminoacyl-tRNA biosynthesis: 21, 22
- Metabolism of xenobiotics by cytochrome P450: 20, 2
- Glycolysis / Gluconeogenesis: 19, 25
- One carbon pool by folate: 14, 9
- Pentose phosphate pathway: 13, 18
- Amino sugar and nucleotide sugar metabolism: 13, 11
- Cysteine and methionine metabolism: 12, 17
- Phenylalanine, tyrosine and tryptophan biosynthesis: 12, 13
- Arginine and proline metabolism: 12, 8
- Starch and sucrose metabolism: 11, 15
- Porphyrin and chlorophyll metabolism: 11, 12
- Glycine, serine and threonine metabolism: 10, 12
- Alanine, aspartate and glutamate metabolism: 10, 11
- Nicotinate and nicotinamide metabolism: 10, 13
- Folate biosynthesis: 10, 4
- Pantothenate and CoA biosynthesis: 8, 7
- Peptidoglycan biosynthesis: 8, 12
- Fructose and mannose metabolism: 7, 7
- Ubiquinone and other terpenoid-quinone biosynthesis: 7, 3
- Thiamine metabolism: 7, 5
- Selenocompound metabolism: 6, 13
- Streptomycin biosynthesis: 6, 8
- Galactose metabolism: 6, 8
- Phenylalanine metabolism: 6, 7
- Drug metabolism - other enzymes: 6, 5
- Riboflavin metabolism: 5, 4
- Propanoate metabolism: 5, 6
- Terpenoid backbone biosynthesis: 5, 3
- Glycerolipid metabolism: 5, 7
- Drug metabolism - cytochrome P450: 4, 2
- Butanoate metabolism: 4, 3
- Glycerophospholipid metabolism: 4, 4
- Valine, leucine and isoleucine degradation: 4, 3
- Tyrosine metabolism: 4, 4
- Vitamin B6 metabolism: 4, 4
- Valine, leucine and isoleucine biosynthesis: 4, 3
- Pyruvate metabolism: 4, 4
- Cyanoamino acid metabolism: 4, 1
- Limonene and pinene degradation: 4, 1
- Sphingolipid metabolism: 3, 4
- Nitrogen metabolism: 3, 5
- Lysine biosynthesis: 3, 6
- Glyoxylate and dicarboxylate metabolism: 3, 5
- D-Glutamine and D-glutamate metabolism: 3, 4
- Inositol phosphate metabolism: 3, 1
- Citrate cycle (TCA cycle): 2, 3
- Biotin metabolism: 2, 2
- D-Alanine metabolism: 2, 3
- Taurine and hypotaurine metabolism: 2, 2
- Carbon fixation in photosynthetic organisms: 2, 3
- Glutathione metabolism: 2, 1
- Pentose and glucuronate interconversions: 2, 3
- Tryptophan metabolism: 2, 2
- Butirosin and neomycin biosynthesis: 2, 2
- Chloroalkane and chloroalkene degradation: 2, 3
- Naphthalene degradation: 2, 2
- Methane metabolism: 2, 2
- Carotenoid biosynthesis: 2, 0
- molybdenum cofactor biosynthesis: 1, 2
- Glycosphingolipid biosynthesis - ganglio series: 1, 2
- S-methyl-5'-thioadenosine degradation III: 1, 1
- Ascorbate and aldarate metabolism: 1, 1
- lactose degradation II: 1, 1
- Biosynthesis of ansamycins: 1, 2
- Biosynthesis of unsaturated fatty acids: 1, 1
- Zeatin biosynthesis: 1, 1
- Synthesis and degradation of ketone bodies: 1, 1
- Histidine metabolism: 1, 1
- superpathway of seleno-compound metabolism: 1, 2
- Sulfur metabolism: 1, 1
- Styrene degradation: 1, 1
- Aminobenzoate degradation: 1, 1
- Fatty Acid Degradation: 1, 2
- Retinol metabolism: 1, 1
- cyanate degradation: 1, 1
- enterobacterial common antigen biosynthesis: 1, 1
- Steroid hormone biosynthesis: 1, 1
- Chlorocyclohexane and chlorobenzene degradation: 1, 1
- base-degraded thiamine salvage: 1, 1
- Phenylpropanoid biosynthesis: 1, 1
- Caprolactam degradation: 1, 1
- N-Glycan biosynthesis: 1, 1
- Nitrotoluene degradation: 1, 1
- L-tyrosine degradation III: 1, 0
- Biosynthesis of 12-, 14- and 16-membered macrolides: 1, 0
- suberin monomers biosynthesis: 1, 0
- (1'S,5'S)-averufin biosynthesis: 1, 0
- assimilatory sulfate reduction II: 1, 0
- pyruvate to cytochrome bo oxidase electron transfer: 1, 0
- superpathway of ergosterol biosynthesis I: 1, 0
- superpathway of chorismate metabolism: 1, 0
- Aflatoxin biosynthesis: 1, 0
- Steroid biosynthesis: 1, 0
- 6'-dechloromelleolide F biosynthesis: 1, 0
- hydrogen production I: 1, 0

Biomass reaction Biomass Reaction: 0.4 Protein biosynthesis + 0.15 RNA transcription + 0.05 DNA replication + 0.05 Lipid + 0.2 Cofactor Pool + 20 H2O + 20 ATP => Biomass + 20 ADP + 20 Phosphate